# Cardiolipin Biosynthesis CL(18:0/18:2(9Z,12Z)/16:1(9Z)/16:1(9Z)) (SMP0078402, PW079418)

Organism: Bos taurus
Category: Metabolic

## Summary
Cardiolipin (CL) is an important component of the inner mitochondrial membrane where it constitutes about 20% of the total lipid composition. It is essential for the optimal function of numerous enzymes that are involved in mitochondrial energy metabolism. (Wikipedia) Cardiolipin biosynthesis occurs mainly in the mitochondria, but there also exists an alternative synthesis route for CDP-diacylglycerol that takes place in the endoplasmic reticulum. This second route may supplement this pathway. All membrane-localized enzymes are coloured dark green in the image. First, dihydroxyacetone phosphate (or glycerone phosphate) from glycolysis is used by the cytosolic enzyme glycerol-3-phosphate dehydrogenase [NAD(+)] to synthesize sn-glycerol 3-phosphate. Second, the mitochondrial outer membrane enzyme glycerol-3-phosphate acyltransferase esterifies an acyl-group to the sn-1 position of sn-glycerol 3-phosphate to form 1-acyl-sn-glycerol 3-phosphate (lysophosphatidic acid or LPA). Third, the enzyme 1-acyl-sn-glycerol-3-phosphate acyltransferase converts LPA into phosphatidic acid (PA or 1,2-diacyl-sn-glycerol 3-phosphate) by esterifying an acyl-group to the sn-2 position of the glycerol backbone. PA is then transferred to the inner mitochondrial membrane to continue cardiolipin synthesis. Fourth, magnesium-dependent phosphatidate cytidylyltransferase catalyzes the conversion of PA into CDP-diacylglycerol. Fifth, CDP-diacylglycerol--glycerol-3-phosphate 3-phosphatidyltransferase synthesizes phosphatidylglycerophosphate (PGP). Sixth, phosphatidylglycerophosphatase and protein-tyrosine phosphatase dephosphorylates PGP to form phosphatidylglycerol (PG). Last, cardiolipin synthase catalyzes the synthesis of cardiolipin by transferring a phosphatidyl group from a second CDP-diacylglycerol to PG. It requires a divalent metal cation cofactor.

## Reactions
1. NADH + Dihydroxyacetone phosphate + Hydrogen Ion => NAD + Glycerol 3-phosphate; catalyst: Glycerol-3-phosphate dehydrogenase [NAD(+)], cytoplasmic (GPD1)
2. Stearoyl-CoA + Glycerol 3-phosphate => Coenzyme A + LPA(18:0/0:0); catalyst: Dihydroxyacetone phosphate acyltransferase (GNPAT)
3. Linoleoyl-CoA + LPA(18:0/0:0) => Coenzyme A + PA(18:0/18:2(9Z,12Z)); catalyst: 1-acyl-sn-glycerol-3-phosphate acyltransferase delta (AGPAT4)
4. Transport: PA(18:0/18:2(9Z,12Z)) [Mitochondrial Outer Membrane] => PA(18:0/18:2(9Z,12Z)) [Mitochondrial Inner Membrane]
5. Cytidine triphosphate + PA(18:0/18:2(9Z,12Z)) => CDP-DG(18:0/18:2(9Z,12Z)) + Pyrophosphate; catalyst: Phosphatidate cytidylyltransferase 2 (CDS2); EC 2.7.7.41
6. CDP-DG(18:0/18:2(9Z,12Z)) + Glycerol 3-phosphate => Cytidine monophosphate + PGP(18:0/18:2(9Z,12Z)); catalyst: CDP-diacylglycerol--glycerol-3-phosphate 3-phosphatidyltransferase, mitochondrial (PGS1); EC 2.7.8.5
7. Water + PGP(18:0/18:2(9Z,12Z)) => PG(18:0/18:2(9Z,12Z)) + Phosphate; catalyst: Protein tyrosine phosphatase, mitochondrial 1 (PTPMT1)
8. PG(18:0/18:2(9Z,12Z)) + CDP-DG(16:1(9Z)/16:1(9Z)) => Cytidine monophosphate + CL(18:0/18:2(9Z,12Z)/16:1(9Z)/16:1(9Z)); catalyst: CRLS1 protein (CRLS1)

## Linked pathways
Glycolysis via Dihydroxyacetone phosphate

## Proteins
Glycerol-3-phosphate dehydrogenase [NAD(+)], cytoplasmic (GPD1, Q5EA88); Phosphatidate cytidylyltransferase 2 (CDS2, A0JNC1); Dihydroxyacetone phosphate acyltransferase (GNPAT, A4IF87); CDP-diacylglycerol--glycerol-3-phosphate 3-phosphatidyltransferase, mitochondrial (PGS1, Q2KJ28); CRLS1 protein (CRLS1, A5PJS7); Protein tyrosine phosphatase, mitochondrial 1 (PTPMT1, Q2NKZ7); 1-acyl-sn-glycerol-3-phosphate acyltransferase delta (AGPAT4, Q5E9R2)

## Metabolites
CDP-DG(16:1(9Z)/16:1(9Z)); CDP-DG(18:0/18:2(9Z,12Z)); CL(18:0/18:2(9Z,12Z)/16:1(9Z)/16:1(9Z)); Coenzyme A; Cytidine monophosphate; Cytidine triphosphate; Dihydroxyacetone phosphate; Glycerol 3-phosphate; Hydrogen Ion; LPA(18:0/0:0); Linoleoyl-CoA; NAD; NADH; PA(18:0/18:2(9Z,12Z)); PG(18:0/18:2(9Z,12Z)); PGP(18:0/18:2(9Z,12Z)); Phosphate; Pyrophosphate; Stearoyl-CoA; Water